Carotenoid biosynthesis - Staphylococcus aureus subsp. aureus ST228/15532 (MRSA)
KEGG pathway sauk00906
Organism: Staphylococcus aureus subsp. aureus ST228/15532 (MRSA) (Prokaryotes > Bacteria > Bacilli > Staphylococcus)
Projected from a reference pathway through KEGG orthologs, so not all of it need apply to this organism.
Class: Metabolism > Metabolism of terpenoids and polyketides

[Staphyloxanthin biosynthesis, bacteria, farnesyl-PP => staphyloxanthin (module M01038, complete in this genome)]
1) trans,trans-Farnesyl diphosphate => Presqualene diphosphate. 2 trans,trans-Farnesyl diphosphate <=> Diphosphate + Presqualene diphosphate (R00702, EC 2.5.1.96). Catalysed by 4,4'-diapophytoene synthase: SAI3T3_1019070.
2) Presqualene diphosphate => 4,4'-Diapophytoene. Presqualene diphosphate <=> 4,4'-Diapophytoene + Diphosphate (R09793, EC 2.5.1.96). Catalysed by 4,4'-diapophytoene synthase: SAI3T3_1019070.
3) 4,4'-Diapophytoene => 4,4'-Diaponeurosporene. 4,4'-Diapophytoene + 3 FAD <=> 4,4'-Diaponeurosporene + 3 FADH2 (R07653, EC 1.3.8.2). Catalysed by 4,4'-diapophytoene desaturase: SAI3T3_1019060.
4) 4,4'-Diaponeurosporene => 4,4'-Diaponeurosporen-4-al. 4,4'-Diaponeurosporene + 2 Reduced acceptor + 2 Oxygen <=> 4,4'-Diaponeurosporen-4-al + 2 Acceptor + 3 H2O (R09727, EC 1.14.99.44). Catalysed by diapolycopene oxygenase: SAI3T3_1019090.
5) 4,4'-Diaponeurosporen-4-al => 4,4'-Diaponeurosporenic acid. 4,4'-Diaponeurosporen-4-al + Reduced acceptor + Oxygen <=> 4,4'-Diaponeurosporenic acid + Acceptor + H2O (R09728, EC 1.2.99.-). Catalysed by 4,4'-diapolycopenoate synthase / 4,4'-diaponeurosporenal dehydrogenase: aldH (SAI3T3_1014580); diapolycopene oxygenase: SAI3T3_1019090.
6) 4,4'-Diaponeurosporenic acid <=> Glucosyl-4,4'-diaponeurosporenoate (R07655, EC 2.4.1.-). Catalysed by 4,4'-diaponeurosporenoate glycosyltransferase: SAI3T3_1019080.
7) Glucosyl-4,4'-diaponeurosporenoate <=> Staphyloxanthin (R07656, EC 2.3.1.-). Catalysed by glycosyl-4,4'-diaponeurosporenoate acyltransferase: SAI3T3_1019100.

[Further reactions]
  4,4'-Diaponeurosporene => 4,4'-Diaponeurosporenic acid. 4,4'-Diaponeurosporene + 3 Reduced acceptor + 3 Oxygen <=> 4,4'-Diaponeurosporenic acid + 3 Acceptor + 4 H2O (R07654). Catalysed by diapolycopene oxygenase: SAI3T3_1019090.
  4,4'-Diaponeurosporene => 4,4'-Diapolycopene. 4,4'-Diaponeurosporene + FAD <=> 4,4'-Diapolycopene + FADH2 (R09746, EC 1.3.8.2). Catalysed by 4,4'-diapophytoene desaturase: SAI3T3_1019060.
  4,4'-Diapolycopene => 4,4'-Diapolycopenedial. 4,4'-Diapolycopene + 4 Reduced acceptor + 4 Oxygen <=> 4,4'-Diapolycopenedial + 4 Acceptor + 6 H2O (R09671, EC 1.14.99.44). Catalysed by diapolycopene oxygenase: SAI3T3_1019090.
  4,4'-Diapolycopenedial => 4,4'-Diapolycopene-4,4'-dioate. 4,4'-Diapolycopenedial + 2 H2O + 2 Acceptor <=> 4,4'-Diapolycopene-4,4'-dioate + 2 Reduced acceptor (R11914, EC 1.2.99.10). Catalysed by 4,4'-diapolycopenoate synthase / 4,4'-diaponeurosporenal dehydrogenase: aldH.

[Modules complete in this genome]
  Staphyloxanthin biosynthesis, bacteria, farnesyl-PP => staphyloxanthin (M01038)
